# De Novo Triacylglycerol Biosynthesis TG(18:3(6Z,9Z,12Z)/18:4(6Z,9Z,12Z,15Z)/22:4(7Z,10Z,13Z,16Z)) (SMP0090935, PW091955)

Organism: Rattus norvegicus
Category: Metabolic
Propagated by homology from PW025544

## Description
A triglyceride (TG, triacylglycerol, TAG, or triacylglyceride) is an ester derived from glycerol and three fatty acids. Triglycerides are the main constituents of body fat in humans and other animals, as well as vegetable fat. They are also present in the blood to enable the bidirectional transference of adipose fat and blood glucose from the liver, and are a major component of human skin oils (Wikipedia). De novo biosynthesis of triglycerides is also known as the phosphatidic acid pathway, and it is mainly associated with the liver and adipose tissue. All membrane-localized enzymes are coloured dark green in the image. First, dihydroxyacetone phosphate (or glycerone phosphate) from glycolysis is used by the cytosolic enzyme glycerol-3-phosphate dehydrogenase [NAD(+)] to synthesize sn-glycerol 3-phosphate. Second, the mitochondrial outer membrane enzyme glycerol-3-phosphate acyltransferase esterifies an acyl-group to the sn-1 position of sn-glycerol 3-phosphate to form 1-acyl-sn-glycerol 3-phosphate (lysophosphatidic acid or LPA). The next three steps are localized to the endoplasmic reticulum membrane. The enzyme 1-acyl-sn-glycerol-3-phosphate acyltransferase converts LPA into phosphatidic acid (1,2-diacyl-sn-glycerol 3-phosphate) by esterifying an acyl-group to the sn-2 position of the glycerol backbone. Next, magnesium-dependent phosphatidate phosphatase catalyzes the conversion of phosphatidic acid into diacylglycerol. Last, the enzyme diacylglycerol O-acyltransferase synthesizes triacylglycerol from diacylglycerol and a fatty acyl-CoA.

## Proteins
Glycerol-3-phosphate dehydrogenase [NAD(+)] (Gpd1l, D3ZAP9); Glycerol-3-phosphate acyltransferase 2, mitochondrial (Gpat2, D3ZI76); 1-acylglycerol-3-phosphate O-acyltransferase 1; Lipin 2; Diacylglycerol O-acyltransferase 1 (Dgat1, Q9ERM3)

## Metabolites
Adrenoyl-CoA; Coenzyme A; DG(18:3(6Z,9Z,12Z)/18:4(6Z,9Z,12Z,15Z)/0:0); Dihydroxyacetone phosphate; Glycerol 3-phosphate; Hydrogen Ion; LPA(18:3(6Z,9Z,12Z)/0:0); NAD; NADH; PA(18:3(6Z,9Z,12Z)/18:4(6Z,9Z,12Z,15Z)); Phosphate; Stearidonoyl-CoA; TG(18:3(6Z,9Z,12Z)/18:4(6Z,9Z,12Z,15Z)/22:4(7Z,10Z,13Z,16Z)); Water; gamma-Linolenoyl-CoA

## Steps
1. NADH + Dihydroxyacetone phosphate + Hydrogen Ion => NAD + Glycerol 3-phosphate; catalyst: Glycerol-3-phosphate dehydrogenase [NAD(+)], cytoplasmic (Gpd1l)
2. gamma-Linolenoyl-CoA + Glycerol 3-phosphate => Coenzyme A + LPA(18:3(6Z,9Z,12Z)/0:0); catalyst: Glycerol-3-phosphate acyltransferase 2, mitochondrial (Gpat2)
3. Transport: LPA(18:3(6Z,9Z,12Z)/0:0) [Mitochondrial Outer Membrane] => LPA(18:3(6Z,9Z,12Z)/0:0) [Endoplasmic Reticulum Membrane]
4. LPA(18:3(6Z,9Z,12Z)/0:0) + Stearidonoyl-CoA => Coenzyme A + PA(18:3(6Z,9Z,12Z)/18:4(6Z,9Z,12Z,15Z)); catalyst: 1-acylglycerol-3-phosphate O-acyltransferase 1
5. Water + PA(18:3(6Z,9Z,12Z)/18:4(6Z,9Z,12Z,15Z)) => DG(18:3(6Z,9Z,12Z)/18:4(6Z,9Z,12Z,15Z)/0:0) + Phosphate; catalyst: Lipin 2
6. DG(18:3(6Z,9Z,12Z)/18:4(6Z,9Z,12Z,15Z)/0:0) + Adrenoyl-CoA => Coenzyme A + TG(18:3(6Z,9Z,12Z)/18:4(6Z,9Z,12Z,15Z)/22:4(7Z,10Z,13Z,16Z)); catalyst: Diacylglycerol O-acyltransferase (Dgat1)

## Linked pathways
Glycolysis via Dihydroxyacetone phosphate